# Cardiolipin Biosynthesis CL(18:0/18:1(11Z)/18:2(9Z,12Z)/22:1(13Z)) (SMP0099180, PW100203)

Organism: Drosophila melanogaster
Category: Metabolite Pathway / Metabolic

## Reactions
1. NADH + Dihydroxyacetone phosphate + Hydrogen Ion => NAD + Glycerol 3-phosphate; enzyme: Glycerol-3-phosphate dehydrogenase [NAD(+)], cytoplasmic (Gpdh)
2. Stearoyl-CoA + Glycerol 3-phosphate => Coenzyme A + LPA(18:0/0:0); enzyme: BcDNA.GH07066 (mino)
3. LPA(18:0/0:0) + cis-Vaccenoyl-CoA => Coenzyme A + PA(18:0/18:1(11Z)); enzyme: 1-acyl-sn-glycerol-3-phosphate acyltransferase (Agpat1)
4. Transport: PA(18:0/18:1(11Z)) [Mitochondrial Outer Membrane] => PA(18:0/18:1(11Z)) [Mitochondrial Inner Membrane]
5. Cytidine triphosphate + PA(18:0/18:1(11Z)) => CDP-DG(18:0/18:1(11Z)) + Pyrophosphate; enzyme: Phosphatidate cytidylyltransferase (CdsA-RA); EC 2.7.7.41
6. CDP-DG(18:0/18:1(11Z)) + Glycerol 3-phosphate => Cytidine monophosphate + PGP(18:0/18:1(11Z)); enzyme: CDP-diacylglycerol--glycerol-3-phosphate 3-phosphatidyltransferase (PL D); EC 2.7.8.5
7. Water + PGP(18:0/18:1(11Z)) => PG(18:0/18:1(11Z)) + Phosphate; enzyme: Phosphatidylglycerophosphatase and protein-tyrosine phosphatase 1 (PTPMT1)
8. PG(18:0/18:1(11Z)) + CDP-DG(18:2(9Z,12Z)/22:1(13Z)) => Cytidine monophosphate + CL(18:0/18:1(11Z)/18:2(9Z,12Z)/22:1(13Z)); enzyme: Probable cardiolipin synthase (CMP-forming) (CLS)

## Linked pathways
Glycolysis via Dihydroxyacetone phosphate

## Proteins
Phosphatidate cytidylyltransferase (CdsA-RA, B6IDT4); BcDNA.GH07066 (mino, Q9Y137); 1-acyl-sn-glycerol-3-phosphate acyltransferase (Agpat1, Q9VYJ4); Glycerol-3-phosphate dehydrogenase [NAD(+)], cytoplasmic (Gpdh, Q9VML0); CDP-diacylglycerol--glycerol-3-phosphate 3-phosphatidyltransferase (PL D, Q9VE36); Phosphatidylglycerophosphatase and protein-tyrosine phosphatase 1 (PTPMT1, Q9VCI6); Probable cardiolipin synthase (CMP-forming) (CLS, Q9VBN4)

## Metabolites
CDP-DG(18:0/18:1(11Z)); CDP-DG(18:2(9Z,12Z)/22:1(13Z)); CL(18:0/18:1(11Z)/18:2(9Z,12Z)/22:1(13Z)); Coenzyme A; Cytidine monophosphate; Cytidine triphosphate; Dihydroxyacetone phosphate; Glycerol 3-phosphate; Hydrogen Ion; LPA(18:0/0:0); NAD; NADH; PA(18:0/18:1(11Z)); PG(18:0/18:1(11Z)); PGP(18:0/18:1(11Z)); Phosphate; Pyrophosphate; Stearoyl-CoA; Water; cis-Vaccenoyl-CoA

## Description
Cardiolipin (CL) is an important component of the inner mitochondrial membrane where it constitutes about 20% of the total lipid composition. It is essential for the optimal function of numerous enzymes that are involved in mitochondrial energy metabolism (Wikipedia). Cardiolipin biosynthesis occurs mainly in the mitochondria, but there also exists an alternative synthesis route for CDP-diacylglycerol that takes place in the endoplasmic reticulum. This second route may supplement this pathway. All membrane-localized enzymes are coloured dark green in the image. First, dihydroxyacetone phosphate (or glycerone phosphate) from glycolysis is used by the cytosolic enzyme glycerol-3-phosphate dehydrogenase [NAD(+)] to synthesize sn-glycerol 3-phosphate. Second, the mitochondrial outer membrane enzyme glycerol-3-phosphate acyltransferase esterifies an acyl-group to the sn-1 position of sn-glycerol 3-phosphate to form 1-acyl-sn-glycerol 3-phosphate (lysophosphatidic acid or LPA). Third, the enzyme 1-acyl-sn-glycerol-3-phosphate acyltransferase converts LPA into phosphatidic acid (PA or 1,2-diacyl-sn-glycerol 3-phosphate) by esterifying an acyl-group to the sn-2 position of the glycerol backbone. PA is then transferred to the inner mitochondrial membrane to continue cardiolipin synthesis. Fourth, magnesium-dependent phosphatidate cytidylyltransferase catalyzes the conversion of PA into CDP-diacylglycerol. Fifth, CDP-diacylglycerol--glycerol-3-phosphate 3-phosphatidyltransferase synthesizes phosphatidylglycerophosphate (PGP). Sixth, phosphatidylglycerophosphatase and protein-tyrosine phosphatase dephosphorylates PGP to form phosphatidylglycerol (PG). Last, cardiolipin synthase catalyzes the synthesis of cardiolipin by transferring a phosphatidyl group from a second CDP-diacylglycerol to PG. It requires a divalent metal cation cofactor.

## References
PMID 21676256, PMID 22409430, PMID 21985965, PMID 10731132, PMID 12537568, PMID 12537572